28188.26 (emmamglass/PATHGENN): Ether lipid metabolism
Organism: Capnocytophaga canimorsus
3 reactions and 2 genes.
The model file names no subsystems; reactions are grouped by the subsystem or pathway that their identifiers have in BiGG, VMH, KEGG or MetaCyc, so a group may be only a fragment of its pathway.
The model names genes by KEGG entries, such as fsi:Flexsi_0525. These are probably homologs, not this organism's own genes.

1. R07385, EC 3.1.4.4
   Plasmenylethanolamine + H2O <=> 2-Acyl-1-(1-alkenyl)-sn-glycero-3-phosphate + H+ + Aminoethanol  (cytosol)
   Genes: fsi:Flexsi_0525

2. Plasmanylcholine 2-acylhydrolase, EC 3.1.1.4
   1-Radyl-2-acyl-sn-glycero-3-phosphocholine + H2O <=> 1-Alkyl-sn-glycero-3-phosphocholine + Carboxylic acid + H+  (cytosol)
   Genes: ccm:Ccan_17890

3. Plasmenylethanolamine 2-acylhydrolase, EC 3.1.1.4
   H2O + Plasmenylethanolamine <=> 1-Alkenylglycerophosphoethanolamine + Carboxylic acid + H+  (cytosol)
   Genes: ccm:Ccan_17890

Genes: fsi:Flexsi_0525, ccm:Ccan_17890